# ABC transporters - Chlamydia trachomatis RC-J/971
KEGG pathway cttj02010
Organism: Chlamydia trachomatis RC-J/971 (Prokaryotes > Bacteria > Chlamydiota > Chlamydia)
The steps and any description are KEGG's general ones. This genome's genes are matched to them by orthology.
Class: Environmental Information Processing > Membrane transport

The ATP-binding cassette (ABC) transporters form one of the largest known protein families, and are widespread in bacteria, archaea, and eukaryotes. They couple ATP hydrolysis to active transport of a wide variety of substrates such as ions, sugars, lipids, sterols, peptides, proteins, and drugs. The structure of a prokaryotic ABC transporter usually consists of three components; typically two integral membrane proteins each having six transmembrane segments, two peripheral proteins that bind and hydrolyze ATP, and a periplasmic (or lipoprotein) substrate-binding protein. Many of the genes for the three components form operons as in fact observed in many bacterial and archaeal genomes. On the other hand, in a typical eukaryotic ABC transporter, the membrane spanning protein and the ATP-binding protein are fused, forming a multi-domain protein with the membrane-spanning domain (MSD) and the nucleotide-binding domain (NBD).

## Interactions and regulation (reference wiring, genes placed by orthology)
  L-Arginine is linked to CTRC971_01980 [artJ] (relation type not given).
  Lipoprotein is linked to the complex of CTRC971_00800 [lolD] + CTRC971_00795 [lolC_E_F] (relation type not given).
  L-Arginine/L-Lysine/L-Histidine is linked to the complex of CTRC971_00680 [artQ] + CTRC971_00685 [artR] (relation type not given).
  Lipopolysaccharide is linked to the complex of CTRC971_03460 [lptB] + CTRC971_04480 [lptG] + CTRC971_04485 [lptF] (relation type not given).
  Oligopeptide is linked to the complex of CTRC971_01035 [oppF] + CTRC971_01040 [oppD] + CTRC971_01030 [oppC] + CTRC971_01025 [oppB] + CTRC971_01020 [oppA] (relation type not given).
  Zinc cation is linked to the complex of CTRC971_02160 [znuC] + CTRC971_02165 [znuB] + CTRC971_02155 [znuA] (relation type not given).
  Zinc cation/Manganese/Fe2+ is linked to the complex of CTRC971_00370 [troB] + CTRC971_00380 [troD] + CTRC971_00375 [troC] + CTRC971_00365 [troA] (relation type not given).
  Biotin is linked to CTRC971_01865 [bioY] (relation type not given).
  Biotin is linked to CTRC971_01865 [bioY] (relation type not given).

## Genes
  CTRC971_01980: arginine transport substrate-binding protein [K09996]
  CTRC971_00680: putative ABC-membrane transport protein, inner membrane component [K17077]
  CTRC971_00685: ABC transporter, ATP-binding component [K23060; EC 7.4.2.1]
  CTRC971_01020: oligopeptide transport system binding protein [K15580]
  CTRC971_01025: oligopeptide transport system membrane permease [K15581]
  CTRC971_01030: oligopeptide transport system membrane permease [K15582]
  CTRC971_01040: oligopeptide transport system ATP-binding protein [K15583]
  CTRC971_01035: oligopeptide transport system ATP-binding protein [K10823]
  CTRC971_02155: metal transporter, metal-binding component [K09815]
  CTRC971_02165: metal transporter, membrane permease component [K09816]
  CTRC971_02160: metal transport system ATP-binding protein [K09817; EC 7.2.2.20]
  CTRC971_00365: ABC transport protein, solute binding component [K11707]
  CTRC971_00375: ABC transport protein, membrane permease [K11708]
  CTRC971_00380: ABC transport protein, membrane permease [K11709]
  CTRC971_00370: ABC transport protein, ATP-binding component [K11710; EC 7.2.2.5]
  CTRC971_01865: putative inner membrane protein [K03523]
  CTRC971_00795: lipoprotein releasing systen, inner membrane component [K09808]
  CTRC971_00800: lipoprotein release ATP-binding component [K09810; EC 7.6.2.-]
  CTRC971_04485: putative membrane transport protein [K07091]
  CTRC971_04480: putative membrane transport protein [K11720]
  CTRC971_03460: ABC transporter ATP-binding protein [K06861; EC 7.5.2.5]
